A KEGG organism pathway
Organism: Staphylococcus aureus subsp. aureus ED98 (Prokaryotes > Bacteria > Bacilli > Staphylococcus)
Derived from the reference map by orthology, which does not show that the pathway is active here.

## Reaction sequence 1
1. Pyruvate => (S)-2-Acetolactate. (S)-2-Acetolactate + CO2 <=> 2 Pyruvate (R00226, EC 2.2.1.6). Catalysed by acetolactate synthase I/II/III large subunit: ilvB (SAAV_2102), budB (SAAV_2268); acetolactate synthase I/III small subunit: SAAV_2103.
2. (S)-2-Acetolactate <=> 3-Hydroxy-3-methyl-2-oxobutanoic acid (R05071, EC 1.1.1.86). Catalysed by ketol-acid reductoisomerase: ilvC (SAAV_2104).
3. 3-Hydroxy-3-methyl-2-oxobutanoic acid => (R)-2,3-Dihydroxy-3-methylbutanoate. (R)-2,3-Dihydroxy-3-methylbutanoate + NADP+ <=> 3-Hydroxy-3-methyl-2-oxobutanoic acid + NADPH + H+ (R04440, EC 1.1.1.86). Catalysed by ketol-acid reductoisomerase: ilvC.
Alternative to steps 2-3: (S)-2-Acetolactate => (R)-2,3-Dihydroxy-3-methylbutanoate. (R)-2,3-Dihydroxy-3-methylbutanoate + NADP+ <=> (S)-2-Acetolactate + NADPH + H+ (R04439, EC 1.1.1.86). Catalysed by ketol-acid reductoisomerase: ilvC.
4. (R)-2,3-Dihydroxy-3-methylbutanoate => 3-Methyl-2-oxobutanoic acid. (R)-2,3-Dihydroxy-3-methylbutanoate <=> 3-Methyl-2-oxobutanoic acid + H2O (R04441, EC 4.2.1.9). Catalysed by dihydroxy-acid dehydratase: ilvD (SAAV_2101).
5. 3-Methyl-2-oxobutanoic acid <=> L-Valine. L-Valine + 2-Oxoglutarate <=> 3-Methyl-2-oxobutanoic acid + L-Glutamate (R01214, EC 2.6.1.42). Catalysed by branched-chain amino acid aminotransferase: ilvE (SAAV_0517).
6. New starting compound: 2-Oxobutanoate => (S)-2-Aceto-2-hydroxybutanoate. Pyruvate + 2-Oxobutanoate <=> (S)-2-Aceto-2-hydroxybutanoate + CO2 (R08648, EC 2.2.1.6). Catalysed by acetolactate synthase I/II/III large subunit: ilvB, budB; acetolactate synthase I/III small subunit: SAAV_2103.
7. (S)-2-Aceto-2-hydroxybutanoate <=> (R)-3-Hydroxy-3-methyl-2-oxopentanoate (R05069, EC 1.1.1.86). Catalysed by ketol-acid reductoisomerase: ilvC.
8. (R)-3-Hydroxy-3-methyl-2-oxopentanoate => (R)-2,3-Dihydroxy-3-methylpentanoate. (R)-2,3-Dihydroxy-3-methylpentanoate + NADP+ <=> (R)-3-Hydroxy-3-methyl-2-oxopentanoate + NADPH + H+ (R05068, EC 1.1.1.86). Catalysed by ketol-acid reductoisomerase: ilvC.
9. (R)-2,3-Dihydroxy-3-methylpentanoate => (S)-3-Methyl-2-oxopentanoic acid. (R)-2,3-Dihydroxy-3-methylpentanoate <=> (S)-3-Methyl-2-oxopentanoic acid + H2O (R05070, EC 4.2.1.9). Catalysed by dihydroxy-acid dehydratase: ilvD.
10. (S)-3-Methyl-2-oxopentanoic acid <=> L-Isoleucine. L-Isoleucine + 2-Oxoglutarate <=> (S)-3-Methyl-2-oxopentanoic acid + L-Glutamate (R02199, EC 2.6.1.42). Catalysed by branched-chain amino acid aminotransferase: ilvE.

## Reaction sequence 2
1. Oxaloacetate + Acetyl-CoA => Citrate. Citrate + CoA <=> Acetyl-CoA + H2O + Oxaloacetate (R00351, EC 2.3.3.1, 2.3.3.5). Catalysed by citrate synthase: gltA (SAAV_1685).
2. Citrate => Isocitrate. Citrate <=> cis-Aconitate + H2O (R01325, EC 4.2.1.3). Catalysed by aconitate hydratase: acnA (SAAV_1331). Then: Isocitrate <=> cis-Aconitate + H2O (R01900, EC 4.2.1.3). Catalysed by aconitate hydratase: acnA. Alternatively: Citrate <=> Isocitrate (R01324, EC 4.2.1.3). Catalysed by aconitate hydratase: acnA.
3. Isocitrate => 2-Oxoglutarate. Isocitrate + NADP+ <=> Oxalosuccinate + NADPH + H+ (R01899, EC 1.1.1.42). Catalysed by isocitrate dehydrogenase: icd (SAAV_1684). Then: Oxalosuccinate <=> 2-Oxoglutarate + CO2 (R00268, EC 1.1.1.42). Catalysed by isocitrate dehydrogenase: icd. Alternatively: Isocitrate + NADP+ <=> 2-Oxoglutarate + CO2 + NADPH + H+ (R00267, EC 1.1.1.42). Catalysed by isocitrate dehydrogenase: icd.

## Reaction sequence 3
1. 3-Methyl-2-oxobutanoic acid + Acetyl-CoA => alpha-Isopropylmalate. alpha-Isopropylmalate + CoA <=> Acetyl-CoA + 3-Methyl-2-oxobutanoic acid + H2O (R01213, EC 2.3.3.13). Catalysed by 2-isopropylmalate synthase: leuA (SAAV_2105).
2. alpha-Isopropylmalate => (2R,3S)-3-Isopropylmalate. alpha-Isopropylmalate <=> 2-Isopropylmaleate + H2O (R03968, EC 4.2.1.33). Catalysed by 3-isopropylmalate/(R)-2-methylmalate dehydratase large subunit: leuC (SAAV_2107); 3-isopropylmalate/(R)-2-methylmalate dehydratase small subunit: leuD (SAAV_2108). Then: (2R,3S)-3-Isopropylmalate <=> 2-Isopropylmaleate + H2O (R04001, EC 4.2.1.33). Catalysed by 3-isopropylmalate/(R)-2-methylmalate dehydratase large subunit: leuC; 3-isopropylmalate/(R)-2-methylmalate dehydratase small subunit: leuD.
3. (2R,3S)-3-Isopropylmalate => 4-Methyl-2-oxopentanoate. (2R,3S)-3-Isopropylmalate + NAD+ <=> (2S)-2-Isopropyl-3-oxosuccinate + NADH + H+ (R04426, EC 1.1.1.85). Catalysed by 3-isopropylmalate dehydrogenase: leuB (SAAV_2106). Then: 4-Methyl-2-oxopentanoate + CO2 <=> (2S)-2-Isopropyl-3-oxosuccinate (R01652). Non-enzymatic.

## Reaction sequence 4 (genes listed for only part of it)
1. L-Glutamate => N-Acetyl-L-glutamate. Acetyl-CoA + L-Glutamate <=> CoA + N-Acetyl-L-glutamate (R00259, EC 2.3.1.1). Catalysed by glutamate N-acetyltransferase / amino-acid N-acetyltransferase: argJ (SAAV_0151).
2. N-Acetyl-L-glutamate => N-Acetyl-L-glutamate 5-phosphate. ATP + N-Acetyl-L-glutamate <=> ADP + N-Acetyl-L-glutamate 5-phosphate (R02649, EC 2.7.2.8). Catalysed by acetylglutamate kinase: argB (SAAV_0150).
3. N-Acetyl-L-glutamate 5-phosphate => N-Acetyl-L-glutamate 5-semialdehyde. N-Acetyl-L-glutamate 5-semialdehyde + Orthophosphate + NADP+ <=> N-Acetyl-L-glutamate 5-phosphate + NADPH + H+ (R03443, EC 1.2.1.38). Catalysed by N-acetyl-gamma-glutamyl-phosphate reductase: argC (SAAV_0152).
4. N-Acetyl-L-glutamate 5-semialdehyde => N-Acetylornithine. Reaction R02283. No gene is listed for this step.
5. N-Acetylornithine => L-Ornithine. N-Acetylornithine + L-Glutamate <=> L-Ornithine + N-Acetyl-L-glutamate (R02282, EC 2.3.1.35). Catalysed by glutamate N-acetyltransferase / amino-acid N-acetyltransferase: argJ.

## Reaction sequence 5 (genes listed for only part of it)
1. Pyruvate => (R)-2-Methylmalate. Reaction R07399. No gene is listed for this step.
2. (R)-2-Methylmalate => 2-Methylmaleate. (R)-2-Methylmalate <=> 2-Methylmaleate + H2O (R03896, EC 4.2.1.35). Catalysed by 3-isopropylmalate/(R)-2-methylmalate dehydratase large subunit: leuC; 3-isopropylmalate/(R)-2-methylmalate dehydratase small subunit: leuD.
3. 2-Methylmaleate => D-erythro-3-Methylmalate. 2-Methylmaleate + H2O <=> D-erythro-3-Methylmalate (R03898, EC 4.2.1.35). Catalysed by 3-isopropylmalate/(R)-2-methylmalate dehydratase large subunit: leuC; 3-isopropylmalate/(R)-2-methylmalate dehydratase small subunit: leuD.
4. D-erythro-3-Methylmalate => 2-Oxobutanoate. 2-Oxobutanoate + CO2 + NADH + H+ <=> D-erythro-3-Methylmalate + NAD+ (R00994, EC 1.1.1.85). Catalysed by 3-isopropylmalate dehydrogenase: leuB.

## Further reactions
L-Aspartate => 4-Phospho-L-aspartate. ATP + L-Aspartate <=> ADP + 4-Phospho-L-aspartate (R00480, EC 2.7.2.4). Catalysed by aspartate kinase: SAAV_1306, lysC (SAAV_1376).
4-Phospho-L-aspartate => L-Aspartate 4-semialdehyde. L-Aspartate 4-semialdehyde + Orthophosphate + NADP+ <=> 4-Phospho-L-aspartate + NADPH + H+ (R02291, EC 1.2.1.11). Catalysed by aspartate-semialdehyde dehydrogenase: asd (SAAV_1377).
2-Oxoglutarate => Succinyl-CoA. 2 Reduced ferredoxin + Succinyl-CoA + CO2 + 2 H+ <=> 2 Oxidized ferredoxin + 2-Oxoglutarate + CoA (R01197, EC 1.2.7.11, 1.2.7.3). Catalysed by 2-oxoglutarate/2-oxoacid ferredoxin oxidoreductase subunit alpha: SAAV_1264; 2-oxoglutarate/2-oxoacid ferredoxin oxidoreductase subunit beta: SAAV_1265.
2-Oxoglutarate => Succinyl-CoA. 2-Oxoglutarate + CoA + NAD+ <=> Succinyl-CoA + CO2 + NADH + H+ (R08549, EC 1.2.1.105). Catalysed by 2-oxoglutarate dehydrogenase E1 component: sucA (SAAV_1397); dihydrolipoyl dehydrogenase: pdhD (SAAV_1061), lpdA (SAAV_1511); 2-oxoglutarate dehydrogenase E2 component (dihydrolipoamide succinyltransferase): sucB (SAAV_1396).
2-Oxoadipate => Glutaryl-CoA. 2-Oxoadipate + CoA + NAD+ <=> Glutaryl-CoA + CO2 + NADH + H+ (R01933, EC 1.2.1.-). Catalysed by dihydrolipoyl dehydrogenase: pdhD, lpdA; 2-oxoglutarate dehydrogenase E2 component (dihydrolipoamide succinyltransferase): sucB.
Pyruvate => Acetyl-CoA. Pyruvate + CoA + NAD+ <=> Acetyl-CoA + CO2 + NADH + H+ (R00209, EC 1.2.1.104). Catalysed by pyruvate dehydrogenase E1 component subunit alpha: pdhA (SAAV_1058); pyruvate dehydrogenase E1 component subunit beta: pdhB (SAAV_1059); dihydrolipoyl dehydrogenase: pdhD, lpdA; pyruvate dehydrogenase E2 component (dihydrolipoyllysine-residue acetyltransferase): SAAV_1060.
Pyruvate => Acetyl-CoA. 2 Reduced ferredoxin + Acetyl-CoA + CO2 + 2 H+ <=> 2 Oxidized ferredoxin + Pyruvate + CoA (R01196, EC 1.2.7.11). Catalysed by 2-oxoglutarate/2-oxoacid ferredoxin oxidoreductase subunit alpha: SAAV_1264; 2-oxoglutarate/2-oxoacid ferredoxin oxidoreductase subunit beta: SAAV_1265.
(S)-2-Acetolactate => (R)-Acetoin. (S)-2-Acetolactate <=> (R)-Acetoin + CO2 (R02948, EC 4.1.1.5). Catalysed by acetolactate decarboxylase: budA1 (SAAV_2267), budA2 (SAAV_2667).
3-Methyl-2-oxobutanoic acid => 2-Methylpropanoyl-CoA. 3-Methyl-2-oxobutanoic acid + CoA + NAD+ <=> 2-Methylpropanoyl-CoA + CO2 + NADH + H+ (R01210, EC 1.2.1.25). Catalysed by 2-oxoisovalerate dehydrogenase E1 component subunit alpha: SAAV_1510; 2-oxoisovalerate dehydrogenase E1 component subunit beta: SAAV_1509; dihydrolipoyl dehydrogenase: pdhD, lpdA; 2-oxoisovalerate dehydrogenase E2 component (dihydrolipoyl transacylase): SAAV_1508.
2-Oxobutanoate <=> (S)-2-Aminobutanoate. (S)-2-Aminobutanoate + 2-Oxoglutarate <=> 2-Oxobutanoate + L-Glutamate (R10991, EC 2.6.1.42). Catalysed by branched-chain amino acid aminotransferase: ilvE.
(S)-3-Methyl-2-oxopentanoic acid => (S)-2-Methylbutanoyl-CoA. (S)-3-Methyl-2-oxopentanoic acid + CoA + NAD+ <=> (S)-2-Methylbutanoyl-CoA + CO2 + NADH + H+ (R03171, EC 1.2.1.25). Catalysed by 2-oxoisovalerate dehydrogenase E1 component subunit alpha: SAAV_1510; 2-oxoisovalerate dehydrogenase E1 component subunit beta: SAAV_1509; dihydrolipoyl dehydrogenase: pdhD, lpdA; 2-oxoisovalerate dehydrogenase E2 component (dihydrolipoyl transacylase): SAAV_1508.
alpha-Isopropylmalate => (2R,3S)-3-Isopropylmalate. (2R,3S)-3-Isopropylmalate <=> alpha-Isopropylmalate (R10170, EC 4.2.1.33). Catalysed by 3-isopropylmalate/(R)-2-methylmalate dehydratase large subunit: leuC; 3-isopropylmalate/(R)-2-methylmalate dehydratase small subunit: leuD.
(2R,3S)-3-Isopropylmalate => 4-Methyl-2-oxopentanoate. (2R,3S)-3-Isopropylmalate + NAD+ <=> 4-Methyl-2-oxopentanoate + CO2 + NADH + H+ (R10052, EC 1.1.1.85). Catalysed by 3-isopropylmalate dehydrogenase: leuB.
4-Methyl-2-oxopentanoate <=> L-Leucine. L-Leucine + 2-Oxoglutarate <=> 4-Methyl-2-oxopentanoate + L-Glutamate (R01090, EC 2.6.1.42). Catalysed by branched-chain amino acid aminotransferase: ilvE.
4-Methyl-2-oxopentanoate => 3-Methylbutanoyl-CoA. 4-Methyl-2-oxopentanoate + CoA + NAD+ <=> 3-Methylbutanoyl-CoA + CO2 + NADH + H+ (R01651, EC 1.2.1.25). Catalysed by 2-oxoisovalerate dehydrogenase E1 component subunit alpha: SAAV_1510; 2-oxoisovalerate dehydrogenase E1 component subunit beta: SAAV_1509; dihydrolipoyl dehydrogenase: pdhD, lpdA; 2-oxoisovalerate dehydrogenase E2 component (dihydrolipoyl transacylase): SAAV_1508.
2-(2'-Methylthio)ethylmalic acid <=> 3-(2'-Methylthio)ethylmalic acid (R08620, EC 4.2.1.170). Catalysed by 3-isopropylmalate/(R)-2-methylmalate dehydratase large subunit: leuC.
Links 2-Oxo-5-methylthiopentanoic acid and Homomethionine. 2-Oxo-5-methylthiopentanoic acid + L-Amino acid <=> Homomethionine + 2-Oxo acid (R08622, EC 2.6.1.-). Catalysed by branched-chain amino acid aminotransferase: ilvE.
2-(3'-Methylthio)propylmalic acid <=> 3-(3'-Methylthio)propylmalic acid (R08624, EC 4.2.1.170). Catalysed by 3-isopropylmalate/(R)-2-methylmalate dehydratase large subunit: leuC.
Links 2-Oxo-6-methylthiohexanoic acid and Dihomomethionine. 2-Oxo-6-methylthiohexanoic acid + L-Amino acid <=> Dihomomethionine + 2-Oxo acid (R08626, EC 2.6.1.-). Catalysed by branched-chain amino acid aminotransferase: ilvE.
2-(4'-Methylthio)butylmalic acid <=> 3-(4'-Methylthio)butylmalic acid (R08628, EC 4.2.1.170). Catalysed by 3-isopropylmalate/(R)-2-methylmalate dehydratase large subunit: leuC.
2-(5'-Methylthio)pentylmalic acid <=> 3-(5'-Methylthio)pentylmalic acid (R08634, EC 4.2.1.170). Catalysed by 3-isopropylmalate/(R)-2-methylmalate dehydratase large subunit: leuC.
2-(6'-Methylthio)hexylmalic acid <=> 3-(6'-Methylthio)hexylmalic acid (R08641, EC 4.2.1.170). Catalysed by 3-isopropylmalate/(R)-2-methylmalate dehydratase large subunit: leuC.
2-(7'-Methylthio)heptylmalic acid <=> 3-(7'-Methylthio)heptylmalic acid (R08645, EC 4.2.1.170). Catalysed by 3-isopropylmalate/(R)-2-methylmalate dehydratase large subunit: leuC.

Name of this pathway: 2-Oxocarboxylic acid metabolism - Staphylococcus aureus subsp. aureus ED98
KEGG pathway sad01210
Class: Pathway map

2-Oxocarboxylic acids, also called 2-oxo acids and alpha-keto acids, are the most elementary set of metabolites that includes pyruvate (2-oxopropanoate), 2-oxobutanoate, oxaloacetate (2-oxosuccinate) and 2-oxoglutarate. This diagram illustrates the architecture of chain extension and modification reaction modules for 2-oxocarboxylic acids. The chain extension module RM001 is a tricarboxylic pathway where acetyl-CoA derived carbon is used to extend the chain length by one. The chain modification modules RM002 (including RM032) and RM033, together with a reductive amination step (RC00006 or RC00036), generate basic and branched-chain amino acids, respectively. The modification module RM030 is used in the biosynthesis of glucosinolates, a class of plant secondary metabolites, for conversion to oxime followed by addition of thio-glucose moiety. Furthermore, the chain extension from 2-oxoadipate to 2-oxosuberate is followed by coenzyme B biosynthesis in methonogenic archaea.

## Modules complete in this genome
Valine/isoleucine biosynthesis, pyruvate => valine / 2-oxobutanoate => isoleucine (M00019)
Citrate cycle, first carbon oxidation, oxaloacetate => 2-oxoglutarate (M00010)
Citrate cycle, second carbon oxidation, 2-oxoglutarate => oxaloacetate (M00011)
Leucine biosynthesis, 2-oxoisovalerate => 2-oxoisocaproate (M00432)
Pyruvate oxidation, pyruvate => acetyl-CoA (M00307)
